Pathway: Toluene degradation - Cellulophaga baltica 18
KEGG pathway cbat00623
Organism: Cellulophaga baltica 18 (Prokaryotes > Bacteria > Bacteroidota > Cellulophaga)
Genes are placed on KEGG's reference pathway by orthology. The organism may not use every step.
Class: Metabolism > Xenobiotics biodegradation and metabolism

## Reactions
- 4-Cresol => 4-Hydroxybenzaldehyde. 4-Cresol + 4 Oxidized azurin + H2O <=> 4-Hydroxybenzaldehyde + 4 Reduced azurin + 4 H+ (R02675, EC 1.17.9.1). Catalysed by 4-cresol dehydrogenase (hydroxylating) flavoprotein subunit: M666_16590.
- 3-Chloro-2-methyldienelactone => 3-Chloro-2-methylmaleylacetate. 3-Chloro-2-methyldienelactone + H2O <=> 3-Chloro-2-methylmaleylacetate (R09220, EC 3.1.1.45). Catalysed by carboxymethylenebutenolidase: M666_05035.
- 2-Chloro-5-methyl-cis-dienelactone => 2-Chloro-5-methylmaleylacetate. 2-Chloro-5-methyl-cis-dienelactone + H2O <=> 2-Chloro-5-methylmaleylacetate (R09222, EC 3.1.1.45). Catalysed by carboxymethylenebutenolidase: M666_05035.
- 2,4-Dimethylphenol => 4-Hydroxy-3-methylbenzaldehyde. 2,4-Dimethylphenol + 4 Oxidized azurin + H2O <=> 4-Hydroxy-3-methylbenzaldehyde + 4 Reduced azurin + 4 H+ (R11194, EC 1.17.9.1). Catalysed by 4-cresol dehydrogenase (hydroxylating) flavoprotein subunit: M666_16590.
